One subsystem of The Consensus Genome-Scale Metabolic Model of Yeast (hongzhonglu/digital_cell_course), a genome-scale metabolic model of Saccharomyces cerevisiae S288C: 16 reactions and 23 genes.

reaction | equation | compartment | EC | gene rule | PMID
acetyl-CoA synthetase | acetate + ATP + CoA → acetyl-CoA + AMP + diphosphate | cytoplasm | 6.2.1.1 | ACS1 or ACS2 | 8910545
acetyl-CoA synthetase nuclear | acetate + ATP + CoA → acetyl-CoA + AMP + diphosphate | nucleus | 6.2.1.1 | ACS2 | 16857587
homocitrate synthase | 2-oxoglutarate + acetyl-CoA + H2O → CoA + H+ + homocitrate | nucleus | 2.3.3.14 | LYS21 or LYS20 | -
aldehyde dehydrogenase (acetylaldehyde, NADP) | acetaldehyde + H2O + NADP(+) → acetate + 2 H+ + NADPH | mitochondrion | 1.2.1.5 | ALD5 or ALD4 | 15256563
acetyl-CoA synthetase | acetate + ATP + CoA → acetyl-CoA + AMP + diphosphate | mitochondrion | 6.2.1.1 | ACS1 | -
homocitrate synthase | 2-oxoglutarate + acetyl-CoA + H2O → CoA + H+ + homocitrate | mitochondrion | 2.3.3.14 | LYS21 or LYS20 | -
malic enzyme (NADP) | (S)-malate + NADP(+) → CO2 + NADPH + pyruvate | mitochondrion | 1.1.1.38 | MAE1 | 9603875, 15491864, 22851014
(R)-2-hydroxyglutarate:pyruvate oxidoreductase | pyruvate + 2-hydroxyglutarate → (R)-lactate + 2-oxoglutarate | mitochondrion | 1.1.99.40 | DLD2 or DLD3 | -
(R)-lactate:ferricytochrome-c 2-oxidoreductase | (R)-lactate [cytoplasm] + 2 ferricytochrome c [mitochondrion] → 2 ferrocytochrome c [mitochondrion] + pyruvate [cytoplasm] | several | 1.1.2.4, 1.1.99.- | (DLD1 and CYC7) or (DLD1 and CYC1) or (CYC7 and DLD3) or (DLD3 and CYC1) | -
pyruvate carboxylase | ATP + bicarbonate + pyruvate → ADP + H+ + oxaloacetate + phosphate | cytoplasm | 6.4.1.1 | PYC2 or PYC1 | -
(S)-lactate:ferricytochrome-c 2-oxidoreductase | (S)-lactate [cytoplasm] + 2 ferricytochrome c [mitochondrion] → 2 ferrocytochrome c [mitochondrion] + pyruvate [cytoplasm] | several | 1.1.2.3 | (CYC7 and CYB2) or (CYC1 and CYB2) | -
hydroxyacylglutathione hydrolase | (R)-S-lactoylglutathione + H2O → (R)-lactate + glutathione + H+ | cytoplasm | 3.1.2.6 | GLO2 | -
(R)-lactate hydro-lyase | (R)-lactate + H+ ⇌ H2O + methylglyoxal | cytoplasm | 4.2.1.130 | HSP31 or SNO4 or HSP33 or HSP32 | -
L-lactaldehyde:NADP+ 1-oxidoreductase | H+ + methylglyoxal + NADPH → (S)-lactaldehyde + NADP(+) | cytoplasm | 1.1.1.-, 1.1.1.21, 1.1.1.265, 1.1.1.283 | GRE3 or GRE2 | 12722185
lactaldehyde dehydrogenase | (S)-lactaldehyde + H2O + NAD → (S)-lactate + 2 H+ + NADH | cytoplasm | - | GRE2 | 3908097
lactoylglutathione lyase | glutathione + methylglyoxal → (R)-S-lactoylglutathione | cytoplasm | 4.4.1.5 | GLO1 | -

Genes: DLD1, CYC7, CYC1, DLD3, CYB2, ACS1, ACS2, ALD5, ALD4, LYS21, LYS20, GLO2, GRE3, GRE2, GLO1, MAE1, PYC2, PYC1, HSP31, SNO4, HSP33, HSP32, DLD2

Subsystem: Pyruvate metabolism